One subsystem of Model Exported from COBRA Toolbox (emilpaulitz/PCM), a genome-scale metabolic model of an organism or community that the file does not name: 3 reactions and 4 genes.

1. (spontaneous)
   L-glutamic ⇌ H2O, water + H+, proton + (S)-1-pyrroline-5-carboxylate  (chloroplast)

2. L-arginine amidinohydrolase, EC 3.5.3.1
   H2O, water + L-Arginine ⇌ L-Ornithine + Urea  (chloroplast)
   Genes: lcl_NC_033797.1_prot_XP_020261722.1_2805 or lcl_NC_033797.1_prot_XP_020261723.1_2806 or lcl_NC_033797.1_prot_XP_020261724.1_2807
   Note: Imported from aragem model, gpr from Uniprot

3. L-ornithine:2-oxo-acid aminotransferase, EC 2.6.1.13
   alpha-Ketoglutarate, 2-Oxoglutarate + L-Ornithine + H+, proton ⇌ Glutamate + L-glutamic  (chloroplast)
   Genes: lcl_NC_033798.1_prot_XP_020268369.1_9
   Note: Evidence and GPR from Uniprot or BRENDA

Subsystem: MetaCyc:L-arginine degradation VI (arginase 2 pathway)